Clostridium_acetobutylicum_ATCC_824_SEED_model (yw595/SEED): Mevalonate Branch of Isoprenoid Biosynthesis
Organism: Clostridium acetobutylicum ATCC 824
9 reactions and 9 genes.

- Pyruvate + H+ + Glyceraldehyde3-phosphate → CO2 + 1-deoxy-D-xylulose5-phosphate in the cytosol. 1-Deoxy-D-xylulose-5-phosphate pyruvate-lyase (carboxylating) (EC 2.2.1.7), encoded by (peg.104) or (peg.2225).
- NADP + 2-C-methyl-D-erythritol4-phosphate ⇌ NADPH + H+ + 1-deoxy-D-xylulose5-phosphate in the cytosol. 1-Deoxy-D-xylulose-5-phosphate isomeroreductase (EC 1.1.1.267), encoded by peg.1949.
- NADPH + H+ + 1-Hydroxy-2-methyl-2-butenyl 4-diphosphate → H2O + NADP + Isopentenyldiphosphate in the cytosol. isopentenyl-diphosphate:NAD(P)+ oxidoreductase (EC 1.17.1.2), encoded by peg.2000.
- 7 Isopentenyldiphosphate + trans,trans,cis-Geranylgeranyl diphosphate → 7 PPi + Bactoprenyl diphosphate in the cytosol. di-trans,poly-cis-Decaprenyl-diphosphate:isopentenyl-diphosphate (EC 2.5.1.31), encoded by (peg.1589) or (peg.1945).
- Isopentenyldiphosphate + Farnesyldiphosphate → PPi + trans,trans,cis-Geranylgeranyl diphosphate in the cytosol. Farnesyl diphosphate:Isopentenyl diphosphate farnesyl transferase (EC 2.5.1.-), encoded by (peg.1589) or (peg.1945).
- NADPH + H+ + 1-Hydroxy-2-methyl-2-butenyl 4-diphosphate → H2O + NADP + DMAPP in the cytosol. dimethyallyl diphosphate:NADP+ oxidoreductase (EC 1.17.1.2), encoded by peg.2000.
- CTP + 2-C-methyl-D-erythritol4-phosphate ⇌ PPi + 4--cytidine5-diphospho-2-C-methyl-D-erythritol in the cytosol. CTP: 2-C-Methyl-D-erythritol 4-phosphate cytidylyltransferase (EC 2.7.7.60), encoded by peg.3310.
- ATP + 4--cytidine5-diphospho-2-C-methyl-D-erythritol ⇌ ADP + 2-phospho-4--cytidine5-diphospho-2-C-methyl-D-erythritol in the cytosol. ATP: 4-(Cytidine 5'-diphospho)-2-C-methyl-D-erythritol (EC 2.7.1.148), encoded by peg.3033.
- 2-phospho-4--cytidine5-diphospho-2-C-methyl-D-erythritol ⇌ CMP + 2-C-methyl-D-erythritol2-4-cyclodiphosphate in the cytosol. 2-Phospho-4-(cytidine 5'-diphospho)-2-C-methyl-D-erythritol (EC 4.6.1.12), encoded by peg.603.